One subsystem of EMBL GEMs Streptococcus equinus AG46, a genome-scale metabolic model of Streptococcus equinus AG46: 9 reactions.
The model file names no subsystems; reactions are grouped by the subsystem or pathway that their identifiers have in BiGG, VMH, KEGG or MetaCyc, so a group may be only a fragment of its pathway.

- 3 H+ + (S)-Methylmalonyl-CoA + 2 NADPH + Arachidic acid => CO2 + CoA + H2O + 2 NADP+ + Methyl behenic acid in the cytosol. FASm220, no gene assigned.
- 3 H+ + (S)-Methylmalonyl-CoA + 2 NADPH + Methyl behenic acid => CO2 + CoA + H2O + 2 NADP+ + Dimethyl lignoceric acid in the cytosol. FASm240, no gene assigned.
- 3 H+ + (S)-Methylmalonyl-CoA + 2 NADPH + Dimethyl lignoceric acid => CO2 + CoA + H2O + 2 NADP+ + Tri-methyl hexacosanoate in the cytosol. FASm260, no gene assigned.
- 3 H+ + (S)-Methylmalonyl-CoA + 2 NADPH + Tri-methyl hexacosanoate => CO2 + CoA + H2O + 2 NADP+ + Tetra-methyl octacosanoate in the cytosol. FASm280, no gene assigned.
- 2 H+ + 2 Tetra-methyl octacosanoate + Phthiocerol A => 2 H2O + Phthiocerol dimycocerosate A (Mtb) in the cytosol. PDIMAS, no gene assigned.
- 14 H+ + 2 Malonyl-CoA + 2 (S)-Methylmalonyl-CoA + 10 NADPH + Eicosanoyl-ACP (n-C20:0) => 2 CO2 + 4 CoA + 5 H2O + 10 NADP+ + Phthiocerol precursor bound ACP in the cytosol. PREPTHS, no gene assigned.
- H2O + Phthiocerol precursor bound ACP => Acyl carrier protein + H+ + Phthiocerol precursor in the cytosol. PREPHACPH, no gene assigned.
- H+ + Phthiocerol precursor => CO2 + Phthiodolone in the cytosol. PHTHDLS, no gene assigned.
- S-Adenosyl-L-methionine + NADPH + Phthiodolone => S-Adenosyl-L-homocysteine + NADP+ + Phthiocerol A in the cytosol. PHTHS, no gene assigned.

Subsystem: Membrane Metabolism